D-Glutamine and D-glutamate metabolism in Limosilactobacillus reuteri MM4-1A
Subsystem of Lactobacillus reuteri MM4-1A (Tjmoutinho/Lactobacillus), a genome-scale metabolic model of Limosilactobacillus reuteri MM4-1A. It holds 3 reactions and 3 genes.
The model file names no subsystems; reactions are grouped by the subsystem or pathway that their identifiers have in BiGG, VMH, KEGG or MetaCyc, so a group may be only a fragment of its pathway.

- L-Glutamate <-> D-Glutamate in the cytosol. glutamate racemase (EC 5.1.1.3), encoded by 548485_._3_._peg_._539 or 548485_._3_._peg_._1004.
- ATP + D-Glutamate + UDP-N-acetylmuramoyl-L-alanine -> ADP + Phosphate + H+ + UDP-N-acetylmuramoyl-L-alanyl-D-glutamate in the cytosol. UDP-N-acetylmuramoyl-L-alanine:D-glutamate ligase(ADP-forming) (EC 6.3.2.9), encoded by 548485_._3_._peg_._983.
- ATP + L-Alanine + UDP-MurNAc -> ADP + Phosphate + H+ + UDP-N-acetylmuramoyl-L-alanine in the cytosol. UDP-N-acetylmuramate:L-alanine ligase (ADP-forming) (EC 6.3.2.8), no gene assigned.